KBase model GCF_001729485.1: Transport
Organism: Streptomyces lydicus
65 reactions and 100 genes.
The model file names no subsystems; reactions are grouped by the subsystem or pathway that their identifiers have in BiGG, VMH, KEGG or MetaCyc, so a group may be only a fragment of its pathway.

1. L-methionine R-oxide transport via ABC system
   H2O [cytosol] + ATP [cytosol] + L-methionine R-oxide [extracellular space] -> ADP [cytosol] + Phosphate [cytosol] + H+ [cytosol] + L-methionine R-oxide [cytosol]
   Genes: SL103_RS11720 and SL103_RS11715

2. Lead (Pb+2) ABC transporter
   H2O [cytosol] + ATP [cytosol] + Pb [cytosol] -> ADP [cytosol] + Phosphate [cytosol] + H+ [cytosol] + Pb [extracellular space]
   Genes: SL103_RS26860 and SL103_RS05690 and SL103_RS29525 and SL103_RS14600 and SL103_RS14850

3. oligopeptide-transporting ATPase, EC 3.6.3.23, 3.A.1.5.-
   H2O [cytosol] + ATP [cytosol] + L-alanylglycine [extracellular space] -> ADP [cytosol] + Phosphate [cytosol] + H+ [cytosol] + L-alanylglycine [cytosol]
   Genes: (SL103_RS28515 and SL103_RS34360 and SL103_RS23360 and SL103_RS30255 and SL103_RS30265) or (SL103_RS30235 and SL103_RS23365 and SL103_RS30275) or (SL103_RS30270 and SL103_RS30250) or (SL103_RS30285 and SL103_RS22900) or (SL103_RS23375 and SL103_RS28530 and SL103_RS11240)

4. Dipeptide transport via ABC system (ala-thr), EC 3.A.1.5.-
   H2O [cytosol] + ATP [cytosol] + ala-L-Thr-L [extracellular space] -> ADP [cytosol] + Phosphate [cytosol] + H+ [cytosol] + ala-L-Thr-L [cytosol]
   Genes: (SL103_RS28515 and SL103_RS34360 and SL103_RS23360 and SL103_RS30255 and SL103_RS30265) or (SL103_RS30235 and SL103_RS23365 and SL103_RS30275) or (SL103_RS30270 and SL103_RS30250) or (SL103_RS30285 and SL103_RS22900) or (SL103_RS23375 and SL103_RS28530 and SL103_RS11240)

5. phosphate ABC transporter permease protein
   PPi [cytosol] + H+ [cytosol] -> PPi [extracellular space] + H+ [extracellular space]
   Genes: SL103_RS32945 and SL103_RS09925 and SL103_RS16635

6. Dipeptide transport via ABC system (ala-glu), EC 3.A.1.5.-
   H2O [cytosol] + ATP [cytosol] + ala-L-glu-L [extracellular space] -> ADP [cytosol] + Phosphate [cytosol] + H+ [cytosol] + ala-L-glu-L [cytosol]
   Genes: (SL103_RS28515 and SL103_RS34360 and SL103_RS23360 and SL103_RS30255 and SL103_RS30265) or (SL103_RS30235 and SL103_RS23365 and SL103_RS30275) or (SL103_RS30270 and SL103_RS30250) or (SL103_RS30285 and SL103_RS22900) or (SL103_RS23375 and SL103_RS28530 and SL103_RS11240)

7. salicin transport via PEP:Pyr PTS
   Phosphoenolpyruvate [cytosol] + Salicin [extracellular space] <-> Pyruvate [cytosol] + Salicin-6P [cytosol]
   Genes: SL103_RS13710

8. oligopeptide-transporting ATPase, EC 3.6.3.23, 3.A.1.5.-
   H2O [cytosol] + ATP [cytosol] + Cys-Gly [extracellular space] -> ADP [cytosol] + Phosphate [cytosol] + H+ [cytosol] + Cys-Gly [cytosol]
   Genes: (SL103_RS28515 and SL103_RS34360 and SL103_RS23360 and SL103_RS30255 and SL103_RS30265) or (SL103_RS30235 and SL103_RS23365 and SL103_RS30275) or (SL103_RS30270 and SL103_RS30250) or (SL103_RS30285 and SL103_RS22900) or (SL103_RS23375 and SL103_RS28530 and SL103_RS11240)

9. Ammonia transport via diffusion
   NH3 [extracellular space] <-> NH3 [cytosol]
   Genes: SL103_RS27905

10. nickel transport via ABC system, EC 3.6.3.24, 7.2.2.i
   H2O [cytosol] + ATP [cytosol] + Ni2+ [extracellular space] -> ADP [cytosol] + Phosphate [cytosol] + H+ [cytosol] + Ni2+ [cytosol]
   Genes: SL103_RS07280

11. hexanesulfonate transport via ABC system
   H2O [cytosol] + ATP [cytosol] + hexanesulfonate [extracellular space] -> ADP [cytosol] + Phosphate [cytosol] + H+ [cytosol] + hexanesulfonate [cytosol]
   Genes: SL103_RS22685 and SL103_RS22680 and SL103_RS22675 and SL103_RS29790

12. oligopeptide-transporting ATPase, EC 3.6.3.23, 3.A.1.5.-
   H2O [cytosol] + ATP [cytosol] + Gly-Met [extracellular space] -> ADP [cytosol] + Phosphate [cytosol] + H+ [cytosol] + Gly-Met [cytosol]
   Genes: (SL103_RS28515 and SL103_RS34360 and SL103_RS23360 and SL103_RS30255 and SL103_RS30265) or (SL103_RS30235 and SL103_RS23365 and SL103_RS30275) or (SL103_RS30270 and SL103_RS30250) or (SL103_RS30285 and SL103_RS22900) or (SL103_RS23375 and SL103_RS28530 and SL103_RS11240)

13. Proline-specific permease
   H+ [extracellular space] + GABA [extracellular space] <-> H+ [cytosol] + GABA [cytosol]
   Genes: SL103_RS15195 and SL103_RS23315 and SL103_RS05940

14. cytochrome oxidase bo3 (ubiquinol-8: 2.5 protons)
   0.5 O2 [cytosol] + 2.5 H+ [cytosol] + Ubiquinol-8 [cytosol] -> H2O [cytosol] + 2.5 H+ [extracellular space] + Ubiquinone-8 [cytosol]
   Genes: (SL103_RS17930 and SL103_RS17925 and SL103_RS24730 and SL103_RS35320 and SL103_RS32880 and SL103_RS35315 and SL103_RS32885) or (SL103_RS09050 and SL103_RS31365) or (SL103_RS08550 and SL103_RS15350 and SL103_RS08545) or (SL103_RS24720 and SL103_RS32875 and SL103_RS05490 and SL103_RS32870 and SL103_RS35310)

15. oligopeptide-transporting ATPase, EC 3.6.3.23, 3.A.1.5.-
   H2O [cytosol] + ATP [cytosol] + ala-L-asp-L [extracellular space] -> ADP [cytosol] + Phosphate [cytosol] + H+ [cytosol] + ala-L-asp-L [cytosol]
   Genes: (SL103_RS28515 and SL103_RS34360 and SL103_RS23360 and SL103_RS30255 and SL103_RS30265) or (SL103_RS30235 and SL103_RS23365 and SL103_RS30275) or (SL103_RS30270 and SL103_RS30250) or (SL103_RS30285 and SL103_RS22900) or (SL103_RS23375 and SL103_RS28530 and SL103_RS11240)

16. Gly-Phe ABC transporters, EC 3.A.1.5.-
   H2O [cytosol] + ATP [cytosol] + Gly-Phe [extracellular space] -> ADP [cytosol] + Phosphate [cytosol] + H+ [cytosol] + Gly-Phe [cytosol]
   Genes: (SL103_RS28515 and SL103_RS34360 and SL103_RS23360 and SL103_RS30255 and SL103_RS30265) or (SL103_RS30235 and SL103_RS23365 and SL103_RS30275) or (SL103_RS30270 and SL103_RS30250) or (SL103_RS30285 and SL103_RS22900) or (SL103_RS23375 and SL103_RS28530 and SL103_RS11240)

17. Butyro-betaine ABC transport
   H2O [cytosol] + ATP [cytosol] + Butyro-betaine [extracellular space] -> ADP [cytosol] + Phosphate [cytosol] + H+ [cytosol] + Butyro-betaine [cytosol]
   Genes: SL103_RS31565 and SL103_RS31570

18. Gly-Cys ABC transporters, EC 3.A.1.5.-
   H2O [cytosol] + ATP [cytosol] + Gly-Cys [extracellular space] -> ADP [cytosol] + Phosphate [cytosol] + H+ [cytosol] + Gly-Cys [cytosol]
   Genes: (SL103_RS28515 and SL103_RS34360 and SL103_RS23360 and SL103_RS30255 and SL103_RS30265) or (SL103_RS30235 and SL103_RS23365 and SL103_RS30275) or (SL103_RS30270 and SL103_RS30250) or (SL103_RS30285 and SL103_RS22900) or (SL103_RS23375 and SL103_RS28530 and SL103_RS11240)

19. Xanthine ion-coupled transport, EC 2.A.40.-.-
   H+ [extracellular space] + XAN [extracellular space] <-> H+ [cytosol] + XAN [cytosol]
   Genes: SL103_RS25540

20. oligopeptide-transporting ATPase, EC 3.6.3.23, 3.A.1.5.-
   H2O [cytosol] + ATP [cytosol] + Gly-Gln [extracellular space] -> ADP [cytosol] + Phosphate [cytosol] + H+ [cytosol] + Gly-Gln [cytosol]
   Genes: (SL103_RS28515 and SL103_RS34360 and SL103_RS23360 and SL103_RS30255 and SL103_RS30265) or (SL103_RS30235 and SL103_RS23365 and SL103_RS30275) or (SL103_RS30270 and SL103_RS30250) or (SL103_RS30285 and SL103_RS22900) or (SL103_RS23375 and SL103_RS28530 and SL103_RS11240)

21. allantoin transport in via proton symport
   H+ [extracellular space] + Allantoin [extracellular space] <-> H+ [cytosol] + Allantoin [cytosol]
   Genes: SL103_RS27925 and SL103_RS28240 and SL103_RS22825 and SL103_RS24465 and SL103_RS17875 and SL103_RS25945 and SL103_RS25115 and SL103_RS03905

22. cytosine transport in via proton symport
   H+ [extracellular space] + Cytosine [extracellular space] <-> H+ [cytosol] + Cytosine [cytosol]
   Genes: SL103_RS27925 and SL103_RS28240 and SL103_RS22825 and SL103_RS24465 and SL103_RS17875 and SL103_RS25945 and SL103_RS25115 and SL103_RS03905

23. Thiamine transporter
   H+ [extracellular space] + Thiamin [extracellular space] <-> H+ [cytosol] + Thiamin [cytosol]
   Genes: SL103_RS27925 and SL103_RS28240 and SL103_RS22825 and SL103_RS24465 and SL103_RS25945 and SL103_RS25115 and SL103_RS03905 and SL103_RS17875

24. monosaccharide-transporting ATPase, EC 3.6.3.17
   H2O [cytosol] + ATP [cytosol] + Thyminose [extracellular space] -> ADP [cytosol] + Phosphate [cytosol] + H+ [cytosol] + Thyminose [cytosol]
   Genes: SL103_RS15760 and SL103_RS11170 and SL103_RS06890 and SL103_RS06885

25. Arsenate transporter
   Arsenate [cytosol] -> Arsenate [extracellular space]
   Genes: SL103_RS14730

26. Inorganic phosphate transporter, EC 2.A.20.-.-
   Phosphate [cytosol] + H+ [cytosol] -> Phosphate [extracellular space] + H+ [extracellular space]
   Genes: SL103_RS32945 and SL103_RS09925 and SL103_RS16635

27. ZN2t4
   Zn2+ [cytosol] + H+ [extracellular space] + K+ [extracellular space] <-> Zn2+ [extracellular space] + H+ [cytosol] + K+ [cytosol]
   Genes: SL103_RS16970 and SL103_RS00515

28. Gly-Try ABC transporters, EC 3.A.1.5.-
   H2O [cytosol] + ATP [cytosol] + Gly-Tyr [extracellular space] -> ADP [cytosol] + Phosphate [cytosol] + H+ [cytosol] + Gly-Tyr [cytosol]
   Genes: (SL103_RS28515 and SL103_RS34360 and SL103_RS23360 and SL103_RS30255 and SL103_RS30265) or (SL103_RS30235 and SL103_RS23365 and SL103_RS30275) or (SL103_RS30270 and SL103_RS30250) or (SL103_RS30285 and SL103_RS22900) or (SL103_RS23375 and SL103_RS28530 and SL103_RS11240)

29. Proton sodium antiport
   H+ [cytosol] + Na+ [extracellular space] <-> H+ [extracellular space] + Na+ [cytosol]
   Genes: SL103_RS33740 or (SL103_RS29570 and SL103_RS08920 and SL103_RS29460) or (SL103_RS29570 and SL103_RS08920 and SL103_RS29460)

30. cobalt transport in/out via permease (no H+)
   Co2+ [cytosol] <-> Co2+ [extracellular space]
   Genes: SL103_RS26425 and SL103_RS11125 and SL103_RS29510 and SL103_RS30055 and SL103_RS16620

31. arsenobetaine transport in via ABC system
   H2O [cytosol] + ATP [cytosol] + ARSENOBETAINE [extracellular space] -> ADP [cytosol] + Phosphate [cytosol] + H+ [cytosol] + ARSENOBETAINE [cytosol]
   Genes: SL103_RS31565 and SL103_RS31570

32. L-methionine S-oxide transport via ABC system
   H2O [cytosol] + ATP [cytosol] + L-Methionine S-oxide [extracellular space] -> ADP [cytosol] + Phosphate [cytosol] + H+ [cytosol] + L-Methionine S-oxide [cytosol]
   Genes: SL103_RS11720 and SL103_RS11715

33. Transport of a-ketoglutarate, extracellular, EC 2.A.1.6.-
   2-Oxoglutarate [extracellular space] + H+ [extracellular space] <-> 2-Oxoglutarate [cytosol] + H+ [cytosol]
   Genes: SL103_RS23040

34. oligopeptide-transporting ATPase, EC 3.6.3.23, 3.A.1.5.-
   H2O [cytosol] + ATP [cytosol] + Ala-Leu [extracellular space] -> ADP [cytosol] + Phosphate [cytosol] + H+ [cytosol] + Ala-Leu [cytosol]
   Genes: (SL103_RS28515 and SL103_RS34360 and SL103_RS23360 and SL103_RS30255 and SL103_RS30265) or (SL103_RS30235 and SL103_RS23365 and SL103_RS30275) or (SL103_RS30270 and SL103_RS30250) or (SL103_RS30285 and SL103_RS22900) or (SL103_RS23375 and SL103_RS28530 and SL103_RS11240)

35. nitrate-transporting ATPase, EC 3.6.3.26, 7.3.2.e
   H2O [cytosol] + ATP [cytosol] + Nitrate [extracellular space] -> ADP [cytosol] + Phosphate [cytosol] + H+ [cytosol] + Nitrate [cytosol]
   Genes: SL103_RS14905

36. nitrate transport in via proton symport
   H+ [extracellular space] + Nitrate [extracellular space] <-> H+ [cytosol] + Nitrate [cytosol]
   Genes: SL103_RS04535 and SL103_RS20305

37. cadminum transport out via antiport
   H+ [extracellular space] + K+ [extracellular space] + Cd2+ [cytosol] <-> H+ [cytosol] + K+ [cytosol] + Cd2+ [extracellular space]
   Genes: SL103_RS16970 and SL103_RS00515

38. cysteate transport via ABC system
   H2O [cytosol] + ATP [cytosol] + L-Cysteate [extracellular space] -> ADP [cytosol] + Phosphate [cytosol] + H+ [cytosol] + L-Cysteate [cytosol]
   Genes: SL103_RS22685 and SL103_RS22680 and SL103_RS22675 and SL103_RS29790

39. oligopeptide-transporting ATPase, EC 3.6.3.23
   H2O [cytosol] + ATP [cytosol] + gly-asp-L [extracellular space] -> ADP [cytosol] + Phosphate [cytosol] + H+ [cytosol] + gly-asp-L [cytosol]
   Genes: (SL103_RS28515 and SL103_RS34360 and SL103_RS23360 and SL103_RS30255 and SL103_RS30265) or (SL103_RS30235 and SL103_RS23365 and SL103_RS30275) or (SL103_RS30270 and SL103_RS30250) or (SL103_RS30285 and SL103_RS22900) or (SL103_RS23375 and SL103_RS28530 and SL103_RS11240)

40. MOPS transport via ABC system
   H2O [cytosol] + ATP [cytosol] + MOPS [extracellular space] -> ADP [cytosol] + Phosphate [cytosol] + H+ [cytosol] + MOPS [cytosol]
   Genes: SL103_RS22685 and SL103_RS22680 and SL103_RS22675 and SL103_RS29790

41. Hypoxanthine ion-coupled transport
   H+ [extracellular space] + HYXN [extracellular space] <-> H+ [cytosol] + HYXN [cytosol]
   Genes: SL103_RS32065 and SL103_RS25350

42. Dipeptide transport via ABC system (gly-pro-L), EC 3.A.1.5.-
   H2O [cytosol] + ATP [cytosol] + gly-pro-L [extracellular space] -> ADP [cytosol] + Phosphate [cytosol] + H+ [cytosol] + gly-pro-L [cytosol]
   Genes: (SL103_RS28515 and SL103_RS34360 and SL103_RS23360 and SL103_RS30255 and SL103_RS30265) or (SL103_RS30235 and SL103_RS23365 and SL103_RS30275) or (SL103_RS30270 and SL103_RS30250) or (SL103_RS30285 and SL103_RS22900) or (SL103_RS23375 and SL103_RS28530 and SL103_RS11240)

43. cytochrome-c oxidase (H+/e- = 2), EC 1.9.3.1
   0.5 O2 [cytosol] + 6 H+ [cytosol] + 2 Cytochrome c2+ [cytosol] <-> H2O [cytosol] + 4 H+ [extracellular space] + 2 Cytochrome c3+ [cytosol]
   Genes: SL103_RS15340 and SL103_RS07500 and SL103_RS08535 and SL103_RS16230 and SL103_RS08510 and SL103_RS08515

44. D-ribose transport out via ABC system, EC 3.A.1.2.-
   H2O [cytosol] + ATP [cytosol] + D-Ribose [cytosol] -> ADP [cytosol] + Phosphate [cytosol] + H+ [cytosol] + D-Ribose [extracellular space]
   Genes: SL103_RS15760 and SL103_RS06890 and SL103_RS11170 and SL103_RS06885

45. Gly-Leu ABC transporters, EC 3.A.1.5.-
   H2O [cytosol] + ATP [cytosol] + Gly-Leu [extracellular space] -> ADP [cytosol] + Phosphate [cytosol] + H+ [cytosol] + Gly-Leu [cytosol]
   Genes: (SL103_RS28515 and SL103_RS34360 and SL103_RS23360 and SL103_RS30255 and SL103_RS30265) or (SL103_RS30235 and SL103_RS23365 and SL103_RS30275) or (SL103_RS30270 and SL103_RS30250) or (SL103_RS30285 and SL103_RS22900) or (SL103_RS23375 and SL103_RS28530 and SL103_RS11240)

46. Biotin ABC transporter
   H2O [cytosol] + ATP [cytosol] + BIOT [extracellular space] -> ADP [cytosol] + Phosphate [cytosol] + H+ [cytosol] + BIOT [cytosol]
   Genes: SL103_RS22265 and SL103_RS05935

47. O2 transport via diffusion
   O2 [extracellular space] <-> O2 [cytosol]

48. choline transport via proton symport
   H+ [extracellular space] + Choline [extracellular space] <-> H+ [cytosol] + Choline [cytosol]
   Genes: SL103_RS23745

49. Dipeptide transport via ABC system (gly-glu)
   H2O [cytosol] + ATP [cytosol] + gly-glu-L [extracellular space] -> ADP [cytosol] + Phosphate [cytosol] + H+ [cytosol] + gly-glu-L [cytosol]
   Genes: (SL103_RS28515 and SL103_RS34360 and SL103_RS23360 and SL103_RS30255 and SL103_RS30265) or (SL103_RS30235 and SL103_RS23365 and SL103_RS30275) or (SL103_RS30270 and SL103_RS30250) or (SL103_RS30285 and SL103_RS22900) or (SL103_RS23375 and SL103_RS28530 and SL103_RS11240)

50. oligopeptide-transporting ATPase, EC 3.6.3.23, 3.A.1.5.-
   H2O [cytosol] + ATP [cytosol] + Ala-Gln [extracellular space] -> ADP [cytosol] + Phosphate [cytosol] + H+ [cytosol] + Ala-Gln [cytosol]
   Genes: (SL103_RS28515 and SL103_RS34360 and SL103_RS23360 and SL103_RS30255 and SL103_RS30265) or (SL103_RS30235 and SL103_RS23365 and SL103_RS30275) or (SL103_RS30270 and SL103_RS30250) or (SL103_RS30285 and SL103_RS22900) or (SL103_RS23375 and SL103_RS28530 and SL103_RS11240)

51. Uracil permease, EC 2.A.40.-.-
   H+ [extracellular space] + Uracil [extracellular space] <-> H+ [cytosol] + Uracil [cytosol]
   Genes: (SL103_RS27925 and SL103_RS28240 and SL103_RS22825 and SL103_RS24465 and SL103_RS17875 and SL103_RS25945 and SL103_RS25115 and SL103_RS03905) or SL103_RS12285

52. Dipeptide transport via ABC system (met-ala), EC 3.A.1.5.-
   H2O [cytosol] + ATP [cytosol] + met-L-ala-L [extracellular space] -> ADP [cytosol] + Phosphate [cytosol] + H+ [cytosol] + met-L-ala-L [cytosol]
   Genes: (SL103_RS28515 and SL103_RS34360 and SL103_RS23360 and SL103_RS30255 and SL103_RS30265) or (SL103_RS30235 and SL103_RS23365 and SL103_RS30275) or (SL103_RS30270 and SL103_RS30250) or (SL103_RS30285 and SL103_RS22900) or (SL103_RS23375 and SL103_RS28530 and SL103_RS11240)

53. Dipeptide transport via ABC system (gly-asn), EC 3.A.1.5.-
   H2O [cytosol] + ATP [cytosol] + gly-asn-L [extracellular space] -> ADP [cytosol] + Phosphate [cytosol] + H+ [cytosol] + gly-asn-L [cytosol]
   Genes: (SL103_RS28515 and SL103_RS34360 and SL103_RS23360 and SL103_RS30255 and SL103_RS30265) or (SL103_RS30235 and SL103_RS23365 and SL103_RS30275) or (SL103_RS30270 and SL103_RS30250) or (SL103_RS30285 and SL103_RS22900) or (SL103_RS23375 and SL103_RS28530 and SL103_RS11240)

54. oligopeptide-transporting ATPase, EC 3.6.3.23, 3.A.1.5.-
   H2O [cytosol] + ATP [cytosol] + Ala-His [extracellular space] -> ADP [cytosol] + Phosphate [cytosol] + H+ [cytosol] + Ala-His [cytosol]
   Genes: (SL103_RS28515 and SL103_RS34360 and SL103_RS23360 and SL103_RS30255 and SL103_RS30265) or (SL103_RS30235 and SL103_RS23365 and SL103_RS30275) or (SL103_RS30270 and SL103_RS30250) or (SL103_RS30285 and SL103_RS22900) or (SL103_RS23375 and SL103_RS28530 and SL103_RS11240)

55. Myo-inositol transporter 1
   H+ [extracellular space] + L-Inositol [extracellular space] <-> H+ [cytosol] + L-Inositol [cytosol]
   Genes: SL103_RS09510 and SL103_RS05580

56. CO2 transporter via diffusion
   CO2 [extracellular space] <-> CO2 [cytosol]

57. chlorideion transport out via diffusion
   Cl- [extracellular space] -> Cl- [cytosol]

58. sulfate transport in via proton symport, EC 2.A.53.-.-
   Sulfate [extracellular space] + H+ [extracellular space] -> Sulfate [cytosol] + H+ [cytosol]

59. transport of 4-hydroxybenzyl alcohol [extraorganism-cytosol](passive)
   4-Hydroxy-benzylalcohol [cytosol] -> 4-Hydroxy-benzylalcohol [extracellular space]

60. Copper transport via ABC system
   H2O [cytosol] + ATP [cytosol] + Cu2+ [extracellular space] -> ADP [cytosol] + Phosphate [cytosol] + Cu2+ [cytosol] + H+ [cytosol]
   Genes: SL103_RS26860 and SL103_RS05690 and SL103_RS29525 and SL103_RS14600 and SL103_RS14850

61. Copper-transporting ATPase, EC 3.6.3.-, 3.6.3.4, 3.A.3.-.-
   H2O [cytosol] + ATP [cytosol] + Cu2+ [cytosol] -> ADP [cytosol] + Phosphate [cytosol] + Cu2+ [extracellular space] + H+ [cytosol]
   Genes: SL103_RS26860 and SL103_RS05690 and SL103_RS29525 and SL103_RS14600 and SL103_RS14850

62. Mg2+-importing ATPase, EC 3.6.3.2, 7.2.2.m
   H2O [cytosol] + ATP [cytosol] + Mg [extracellular space] -> ADP [cytosol] + Phosphate [cytosol] + H+ [cytosol] + Mg [cytosol]

63. magnesium transport in/out via permease (no H+), EC 1.A.35.-.-
   Mg [cytosol] <-> Mg [extracellular space]
   Genes: SL103_RS26425 and SL103_RS11125 and SL103_RS29510 and SL103_RS30055 and SL103_RS16620

64. EX_pro_L_e
   L-Proline [cytosol] <-> L-Proline [extracellular space]
   Genes: SL103_RS04830 and SL103_RS21075 and SL103_RS17800

65. L-proline transport in via proton symport
   H+ [extracellular space] + L-Proline [extracellular space] <-> H+ [cytosol] + L-Proline [cytosol]
   Genes: SL103_RS04830 and SL103_RS21075 and SL103_RS17800